1163739.3 (emmamglass/PATHGENN): Glycine, serine and threonine metabolism
Organism: Helicobacter pylori Shi417
17 reactions and 17 genes.
The model file names no subsystems; reactions are grouped by the subsystem or pathway that their identifiers have in BiGG, VMH, KEGG or MetaCyc, so a group may be only a fragment of its pathway.
The model names genes by KEGG entries, such as mamo:A6B35_32655. These are probably homologs, not this organism's own genes.

- Creatine + H2O → Sarcosine + Urea in the cytosol. Creatine amidinohydrolase (EC 3.5.3.3), encoded by mamo:A6B35_32655 or djj:COP05_06865.
- ATP + L-Aspartate ⇌ 4-Phospho-L-aspartate + ADP in the cytosol. Aspartate Kinase (EC 2.7.2.4), encoded by hhr:HPSH417_06025.
- NADPH + H+ + 4-Phospho-L-aspartate ⇌ NADP + Phosphate + L-Aspartate4-semialdehyde in the cytosol. Aspartate-Semialdehyde Dehydrogenase (EC 1.2.1.11), encoded by kci:CKCE_0405 or hhr:HPSH417_05835.
- NAD + L-Homoserine ⇌ L-Aspartate4-semialdehyde + NADH + H+ in the cytosol. Homoserine Dehydrogenase (EC 1.1.1.3), encoded by hhr:HPSH417_03980.
- NADP + L-Homoserine ⇌ NADPH + H+ + L-Aspartate4-semialdehyde in the cytosol. Homoserine Dehydrogenase (EC 1.1.1.3), encoded by hhr:HPSH417_03980.
- L-Glutamate + Glyoxalate ⇌ 2-Oxoglutarate + Glycine in the cytosol. Glycine Transaminase (EC 2.6.1.4, 2.6.1.44), encoded by psyc:DABAL43B_1131.
- Glyoxalate + L-Serine ⇌ Hydroxypyruvate + Glycine in the cytosol. Serine--Glyoxylate Aminotransferase (EC 2.6.1.45), encoded by psyc:DABAL43B_1131.
- L-Serine + Tetrahydrofolate ⇌ H2O + Glycine + 5-10-Methylenetetrahydrofolate in the cytosol. 5,10-Methylenetetrahydrofolate:glycine hydroxymethyltransferase (EC 2.1.2.1), encoded by hhp:HPSH112_00900.
- Pyruvate + L-Serine ⇌ L-Alanine + Hydroxypyruvate in the cytosol. Serine--Pyruvate Aminotransferase (EC 2.6.1.51), encoded by psyc:DABAL43B_1131.
- Glycerate + NAD ⇌ NADH + H+ + Hydroxypyruvate in the cytosol. D-Glycerate Dehydrogenase (EC 1.1.1.26, 1.1.1.29, 1.1.1.81), encoded by hhr:HPSH417_00460.
- L-Homoserine + ATP → ADP + H+ + O-Phospho-L-homoserine in the cytosol. ATP:L-homoserine O-phosphotransferase (EC 2.7.1.39), encoded by hhr:HPSH417_01990.
- O-Phospho-L-homoserine + H2O → L-Threonine + Phosphate in the cytosol. O-Phospho-L-homoserine phospho-lyase (adding water) (EC 4.2.3.1, 4.2.99.2), encoded by hhr:HPSH417_00470.
- NAD + 3-Phosphoglycerate ⇌ 3-Phosphonooxypyruvate + NADH + H+ in the cytosol. Phosphoglycerate Dehydrogenase (EC 1.1.1.95), encoded by hhr:HPSH417_04975.
- phosphoserine + H2O → Phosphate + L-Serine in the cytosol. L-O-Phosphoserine phosphohydrolase (EC 3.1.3.3), encoded by hhr:HPSH417_03155.
- L-Serine + Indoleglycerol phosphate ⇌ H2O + L-Tryptophan + Glyceraldehyde3-phosphate in the cytosol. Tryptophan Synthase (EC 4.2.1.20), encoded by hhr:HPSH417_06280 or hhr:HPSH417_06275.
- L-Serine → NH3 + Pyruvate in the cytosol. L-Serine Ammonia-Lyase (EC 4.2.1.13, 4.3.1.17, 4.3.1.19), encoded by hhr:HPSH417_00635.
- L-Serine + CDP-diacylglycerol ⇌ CMP + H+ + ps_BS in the cytosol. Cdp-Diacylglycerol:L-Serine 3-Phosphatidyltransferase (EC 2.7.8.8), encoded by hhr:HPSH417_01885.